iYL1228 strain model KP12779: Murein Biosynthesis
Organism: Klebsiella pneumoniae strain KP12779
10 reactions and 9 genes.

reaction | equation | compartment | EC | gene rule | PMID
MDDCP5pp: Murein D,D-carboxypeptidase (murein5p3p) (periplasm) | H2O + Two linked disacharide pentapeptide and tripeptide murein units (uncrosslinked, middle of chain) → D-Alanine + Two linked disacharide tetrapeptide and tripeptide murein units (uncrosslinked, middle of chain) | periplasm | 3.4.16.4 | dacC [KPN_00871] or dacB [KPN_03592] or dacA [KPN_00664] or dacD [KPN_02468] | -
MPTG: Murein polymerizing transglycosylase | 2 Undecaprenyl-diphospho-N-acetylmuramoyl-(N-acetylglucosamine)-L-ala-D-glu-meso-2,6-diaminopimeloyl-D-ala-D-ala [cytosol] → 2 H+ [cytosol] + Two linked disacharide pentapeptide murein units (uncrosslinked, middle of chain) [periplasm] + 2 Undecaprenyl diphosphate [cytosol] | several | - | mrcB [KPN_00164] or pbpC [KPN_02849] or mrcA [KPN_03767] | -
MCTP1App: Murein crosslinking transpeptidase 1A:(A2pm->D-ala) (periplasm) | Two linked disacharide pentapeptide murein units (uncrosslinked, middle of chain) → D-Alanine + Two disacharide linked murein units, pentapeptide crosslinked tetrapeptide (A2pm->D-ala) (middle of chain) | periplasm | - | mrcB [KPN_00164] or mrcA [KPN_03767] or ftsI [KPN_00088] or mrdA [KPN_00667] | -
MDDCP1pp: Murein D,D-carboxypeptidase (murein5px4p) (periplasm) | H2O + Two disacharide linked murein units, pentapeptide crosslinked tetrapeptide (A2pm->D-ala) (middle of chain) → D-Alanine + Two disacharide linked murein units, tetrapeptide corsslinked tetrapeptide (A2pm->D-ala) (middle of chain) | periplasm | 3.4.16.4 | dacC [KPN_00871] or dacB [KPN_03592] or dacD [KPN_02468] or dacA [KPN_00664] | -
MCTP1Bpp: Murein crosslinking transpeptidase 1B:(A2pm->A2pm) (periplasm) | Two linked disacharide pentapeptide murein units (uncrosslinked, middle of chain) → D-Alanyl-D-alanine + Two disacharide linked murein units, pentapeptide corsslinked tripeptide (A2pm->A2pm) (middle of chain) | periplasm | - | mrcB [KPN_00164] or mrcA [KPN_03767] | -
MDDCP3pp: Murein D,D-carboxypeptidase (murein5p5p) (periplasm) | H2O + Two linked disacharide pentapeptide murein units (uncrosslinked, middle of chain) → D-Alanine + Two linked disacharide pentapeptide and tetrapeptide murein units (uncrosslinked, middle of chain) | periplasm | 3.4.16.4 | dacB [KPN_03592] or dacD [KPN_02468] or dacC [KPN_00871] or dacA [KPN_00664] | -
MDDCP4pp: Murein D,D-carboxypeptidase (murein5p4p) (periplasm) | H2O + Two linked disacharide pentapeptide and tetrapeptide murein units (uncrosslinked, middle of chain) → D-Alanine + Two linked disacharide tetrapeptide murein units (uncrosslinked, middle of chain) | periplasm | 3.4.16.4 | dacA [KPN_00664] or dacD [KPN_02468] or dacC [KPN_00871] or dacB [KPN_03592] | -
MPTG2: Murein polymerizing transglycosylase 2 (three linked units) | Two linked disacharide pentapeptide murein units (uncrosslinked, middle of chain) [periplasm] + Undecaprenyl-diphospho-N-acetylmuramoyl-(N-acetylglucosamine)-L-ala-D-glu-meso-2,6-diaminopimeloyl-D-ala-D-ala [cytosol] → H+ [cytosol] + Three linked disacharide pentapeptide murein units (uncrosslinked, middle of chain) [periplasm] + Undecaprenyl diphosphate [cytosol] | several | - | pbpC [KPN_02849] or mrcB [KPN_00164] or mrcA [KPN_03767] | -
MCTP2App: Murein crosslinking transpeptidase 1A:(A2pm->D-ala) (periplasm) | Three linked disacharide pentapeptide murein units (uncrosslinked, middle of chain) → 2 D-Alanine + Three disacharide linked murein units (pentapeptide crosslinked tetrapeptide (A2pm->D-ala) tetrapeptide corsslinked tetrapeptide (A2pm->D-ala)) (middle of chain) | periplasm | - | mrcA [KPN_03767] or mrcB [KPN_00164] or ftsI [KPN_00088] or mrdA [KPN_00667] | -
MDDCP2pp: Murein D,D-carboxypeptidase (murein5px4px4p) (periplasm) | H2O + Three disacharide linked murein units (pentapeptide crosslinked tetrapeptide (A2pm->D-ala) tetrapeptide corsslinked tetrapeptide (A2pm->D-ala)) (middle of chain) → D-Alanine + Three disacharide linked murein units (tetrapeptide crosslinked tetrapeptide (A2pm->D-ala) & tetrapeptide corsslinked tetrapeptide (A2pm->D-ala)) (middle of chain) | periplasm | 3.4.16.4 | dacB [KPN_03592] or dacD [KPN_02468] or dacC [KPN_00871] or dacA [KPN_00664] | -

Genes: mrcB, mrcA, ftsI, mrdA, dacC, dacB, dacD, dacA, pbpC